Purine synthesis in an organism or community that the file does not name
Subsystem of Leaf359 (apachecolab/GEM-Generation-Pipeline), a genome-scale metabolic model of an organism or community that the file does not name. It holds 15 reactions and 11 genes.

1. Adenylsuccinate lyase (ADSL1r), EC 4.3.2.2
   N6-(1,2-Dicarboxyethyl)-AMP ⇌ AMP + Fumarate  (cytosol)
   Genes: WP_056070534.1
   Rhea 16853, 16854; KEGG R01083; MetaNetX MNXR190613

2. Adenylosuccinate lyase (ADSL2r), EC 4.3.2.2
   (S)-2-[5-Amino-1-(5-phospho-D-ribosyl)imidazole-4-carboxamido]succinate ⇌ 5-Amino-1-(5-Phospho-D-ribosyl)imidazole-4-carboxamide + Fumarate  (cytosol)
   Genes: WP_056070534.1
   Rhea 23920, 23921; KEGG R04559; MetaNetX MNXR189171

3. Phosphoribosylaminoimidazolecarboxamide formyltransferase (AICART), EC 2.1.2.3
   10-Formyltetrahydrofolate + 5-Amino-1-(5-Phospho-D-ribosyl)imidazole-4-carboxamide ⇌ 5-Formamido-1-(5-phospho-D-ribosyl)imidazole-4-carboxamide + 5,6,7,8-Tetrahydrofolate  (cytosol)
   Genes: WP_056072242.1
   Rhea 22192, 22193; KEGG R04560; MetaNetX MNXR190625

4. IMP cyclohydrolase (IMPC), EC 2.1.2.3, 3.5.4.10
   H_2O + IMP ⇌ 5-Formamido-1-(5-phospho-D-ribosyl)imidazole-4-carboxamide  (cytosol)
   Genes: WP_056072242.1
   Rhea 18445, 18446; KEGG R01127; MetaNetX MNXR188247

5. Phosphoribosylglycinamide formyltransferase (GARFT), EC 2.1.2.2
   10-Formyltetrahydrofolate + N1-(5-Phospho-D-ribosyl)glycinamide ⇌ N2-Formyl-N1-(5-phospho-D-ribosyl)glycinamide + H+ + 5,6,7,8-Tetrahydrofolate  (cytosol)
   Genes: WP_056067587.1
   Rhea 15053, 15054; KEGG R04325; MetaNetX MNXR165700

6. Phosphoribosylformylglycinamidine synthase (PRFGS), EC 6.3.5.3
   ATP + N2-Formyl-N1-(5-phospho-D-ribosyl)glycinamide + L-Glutamine + H_2O → ADP + 2-(Formamido)-N1-(5-phospho-D-ribosyl)acetamidine + L-Glutamate + 2 H+ + Phosphate  (cytosol)
   Genes: WP_056071040.1
   Rhea 17129, 17130; KEGG R04463; MetaNetX MNXR165854

7. Phosphoribosylaminoimidazole synthase (PRAIS), EC 6.3.3.1
   ATP + 2-(Formamido)-N1-(5-phospho-D-ribosyl)acetamidine → ADP + 5-amino-1-(5-phospho-D-ribosyl)imidazole + H+ + Phosphate  (cytosol)
   Genes: WP_056070275.1
   Rhea 23032, 23033; KEGG R04208; MetaNetX MNXR108734

8. Phosphoribosylaminoimidazole carboxylase (AIRCr), EC 4.1.1.21
   5-amino-1-(5-phospho-D-ribosyl)imidazole + CO_2 ⇌ 5-amino-1-(5-phospho-D-ribosyl)imidazole-4-carboxylate + H+  (cytosol)
   Genes: WP_056068935.1 and WP_056069099.1
   Rhea 10792, 10793; KEGG R04209; MetaNetX MNXR108735

9. Phosphoribosylaminoimidazolesuccinocarboxamide synthase (PRASCSi), EC 6.3.2.6
   5-amino-1-(5-phospho-D-ribosyl)imidazole-4-carboxylate + L-Aspartate + ATP → (S)-2-[5-Amino-1-(5-phospho-D-ribosyl)imidazole-4-carboxamido]succinate + ADP + H+ + Phosphate  (cytosol)
   Genes: WP_056071340.1
   Rhea 22628, 22629; KEGG R04591; MetaNetX MNXR192576

10. Phosphoribosylaminoimidazole synthetase (PRAIS_1), EC 6.3.3.1
   ATP + 2-(Formamido)-N1-(5-phospho-D-ribosyl)acetamidine → ADP + 5-amino-1-(5-phospho-D-ribosyl)imidazole + H+ + Phosphate  (cytosol)
   Genes: WP_056070275.1
   Rhea 23032, 23033; KEGG R04208; MetaNetX MNXR108734

11. Phosphoribosylformylglycinamidine cyclo-ligase (PRFGCL), EC 6.3.3.1
   ATP + 2-(Formamido)-N1-(5-phospho-D-ribosyl)acetamidine → ADP + 5-amino-1-(5-phospho-D-ribosyl)imidazole + H+ + Phosphate  (cytosol)
   Genes: WP_056070275.1
   Rhea 23032, 23033; KEGG R04208; MetaNetX MNXR108734

12. Glutamine phosphoribosyldiphosphate amidotransferase (GLUPRT), EC 2.4.2.14
   L-Glutamine + H_2O + 5-Phospho-alpha-D-ribose 1-diphosphate → L-Glutamate + Diphosphate + 5-Phospho-beta-D-ribosylamine  (cytosol)
   Genes: WP_056067598.1
   Rhea 14905, 14906; KEGG R01072; MetaNetX MNXR188137

13. Phosphoribosylamine---glycine ligase (PPRGL), EC 6.3.4.13
   ATP + Glycine + 5-Phospho-beta-D-ribosylamine ⇌ ADP + N1-(5-Phospho-D-ribosyl)glycinamide + H+ + Phosphate  (cytosol)
   Genes: WP_056067157.1
   KEGG R04144; MetaNetX MNXR188698

14. GAR transformylase-T (GART), EC 2.1.2.-
   ATP + Formate + N1-(5-Phospho-D-ribosyl)glycinamide → ADP + N2-Formyl-N1-(5-phospho-D-ribosyl)glycinamide + H+ + Phosphate  (cytosol)
   Genes: WP_056068227.1
   Rhea 24829, 24830; KEGG R06974; MetaNetX MNXR166374

15. Phosphoribosylglycinamide synthase (PRAGSr), EC 6.3.4.13
   ATP + Glycine + 5-Phospho-beta-D-ribosylamine ⇌ ADP + N1-(5-Phospho-D-ribosyl)glycinamide + H+ + Phosphate  (cytosol)
   Genes: WP_056067157.1
   KEGG R04144; MetaNetX MNXR188698